Thiamine metabolism in Pseudomonas putida S16
Subsystem of AGORA2 Pseudomonas putida S16, a genome-scale metabolic model of Pseudomonas putida S16, version 2.01. It holds 13 reactions and 14 genes.
Reactions are grouped by the subsystem they have in other AGORA2 strains.

reaction | equation | compartment | EC | gene rule | PMID
4-amino-5-hydroxymethyl-2-methylpyrimidine synthetase | 5-amino-1-(5-phospho-D-ribosyl)imidazole + H2O => 4-Amino-5-hydroxymethyl-2-methylpyrimidine + glycolaldehyde + 0.5 O2 + phosphate | cytoplasm | - | PPS_RS24610 | -
hydroxymethylpyrimidine kinase (ATP) | 4-Amino-5-hydroxymethyl-2-methylpyrimidine + ATP => 4-Amino-2-methyl-5-phosphomethylpyrimidine + ADP + H+ | cytoplasm | 2.7.1.49 | PPS_RS23895 | -
phosphomethylpyrimidine kinase | 4-Amino-2-methyl-5-phosphomethylpyrimidine + ATP => 2-Methyl-4-amino-5-hydroxymethylpyrimidine diphosphate + ADP | cytoplasm | 2.7.4.7 | 1042876.5.4705_18.peg | -
thiamine-phosphate diphosphorylase | 2-Methyl-4-amino-5-hydroxymethylpyrimidine diphosphate + 4-Methyl-5-(2-phosphoethyl)-thiazole + H+ => Diphosphate + Thiamin monophosphate | cytoplasm | 2.5.1.3 | PPS_RS23900 | -
thiamine-phosphate kinase | ATP + Thiamin monophosphate => ADP + Thiamine diphosphate | cytoplasm | 2.7.4.16 | PPS_RS02655 | -
Thiamine-phosphate diphosphorylase | 2-Methyl-4-amino-5-hydroxymethylpyrimidine diphosphate + 4-Methyl-5-[2-(phosphonooxy)ethyl]-1,3-thiazole-2-carboxylate + 2 H+ <=> CO2 + Diphosphate + Thiamin monophosphate | cytoplasm | - | 1042876.5.4706_5.peg | -
4-amino-2-methyl-5-phosphomethylpyrimidine synthetase | 5-amino-1-(5-phospho-D-ribosyl)imidazole + H2O + NAD+ => 4-Amino-2-methyl-5-phosphomethylpyrimidine + 2 Formate + 3 H+ + NADH | cytoplasm | - | - | -
4-amino-2-methyl-5-phosphomethylpyrimidine synthetase | 5-amino-1-(5-phospho-D-ribosyl)imidazole + S-Adenosyl-L-methionine => 4-Amino-2-methyl-5-phosphomethylpyrimidine + carbon monoxide + 5-Deoxyadenosine + Formate + 2 H+ + L-methionine | cytoplasm | - | 1042876.5.4846_16.peg | -
Glycine oxidase | Glycine + O2 => Hydrogen peroxide + Iminoglycine | cytoplasm | 1.4.3.19 | 1042876.5.626.peg | -
Thiazole synthase | 1-deoxy-D-xylulose 5-phosphate + Iminoglycine + Thiocarboxy-[ThiS protein] <=> 2-[(2R,5Z)-2-Carboxy-4-methylthiazol-5(2H)-ylidene]ethyl phosphate + 2 H2O + H+ + [ThiS protein] | cytoplasm | - | 1042876.5.5034.peg | -
Glycine oxidase | Glycine + H2O + O2 => glyoxylate + Hydrogen peroxide + Ammonium | cytoplasm | 1.4.3.19, 1.4.3.3 | PPS_RS03140 | -
tRNA uracil 4-sulfurtransferase | Adenylyl-[ThiS protein] + S-sulfanylcysteine-[IscS protein] + NADPH <=> AMP + HS-[IscS protein] + NADP+ + Thiocarboxy-[ThiS protein] | cytoplasm | - | 1042876.5.4976_20.peg | -
thiazole phosphate synthesis | ATP + L-cysteine + 1-deoxy-D-xylulose 5-phosphate + L-tyrosine => 4-Hydroxy-benzyl alcohol + 4-Methyl-5-(2-phosphoethyl)-thiazole + L-alanine + AMP + CO2 + H2O + H+ + Diphosphate | cytoplasm | - | unknown gene and PPS_RS25535 and unknown genes and PPS_RS25530 and PPS_RS16925 | -